1496.2746.PATRIC.KEGGprot.bhi (csbl/cdifficile_diet_interactions): Folate biosynthesis
Organism: an organism or community that the file does not name
12 reactions and 16 genes.
The model file names no subsystems; reactions are grouped by the subsystem or pathway that their identifiers have in BiGG, VMH, KEGG or MetaCyc, so a group may be only a fragment of its pathway.
Gene identifiers with a prefix, such as fva:FV113G1_34140, appear to be sequence matches in KEGG and can belong to other species.

reaction | equation | compartment | EC | gene rule | PMID
rxn00302_c: Gtp 8,9-Hydrolase | H2O + GTP → Formamidopyrimidine nucleoside triphosphate + H+ | cytosol | 3.5.4.16 | fva:FV113G1_34140 or cdf:CD630_14490 | -
rxn03419_c: Formamidopyrimidine Nucleoside Triphosphate Amidohydrolase | H2O + Formamidopyrimidine nucleoside triphosphate ⇌ 2,5-Diaminopyrimidine nucleoside triphosphate + Formate + H+ | cytosol | 3.5.4.16 | fva:FV113G1_34140 or cdf:CD630_14490 | -
rxn03421_c: 2,5-Diaminopyrimidine Nucleoside Triphosphate Mutase | 2,5-Diaminopyrimidine nucleoside triphosphate ⇌ 2,5-Diamino-6-(5'-triphosphoryl-3',4'-trihydroxy-2'-oxopentyl)- amino-4-oxopyrimidine | cytosol | 3.5.4.16 | fva:FV113G1_34140 or cdf:CD630_14490 | -
rxn03174_c: 2-Amino-4-Hydroxy-6-(Erythro-1,2,3-Trihydroxypropyl) Dihydropteridine Triphosphate Hydrolase | 2,5-Diamino-6-(5'-triphosphoryl-3',4'-trihydroxy-2'-oxopentyl)- amino-4-oxopyrimidine → 7,8-Dihydroneopterin 3'-triphosphate + H2O | cytosol | 3.5.4.16 | fva:FV113G1_34140 or cdf:CD630_14490 | -
rxn03167_c: 2-Amino-4-Hydroxy-6-(Erythro-1,2,3-Trihydroxypropyl) Dihydropteridine Triphosphate Phosphohydrolase (Alkaline Optimum) | 3 H2O + 7,8-Dihydroneopterin 3'-triphosphate → Dihydroneopterin + 3 Phosphate + 2 H+ | cytosol | 3.1.3.1 | llm:llmg_1854 or pmo:Pmob_1448 | -
rxn30368_c: Dihydroneopterin Aldolase | Dihydroneopterin ⇌ Glycolaldehyde + 6-hydroxymethyl dihydropterin | cytosol | 4.1.2.25 | cdc:CD196_1323 | -
rxn30396_c: 2-amino-4-hydroxy-6-hydroxymethyldihydropteridine diphosphokinase | 6-hydroxymethyl dihydropterin + ATP ⇌ 2-Amino-4-hydroxy-6-hydroxymethyl-7-8-dihydropteridinediphosphate + AMP + 2 H+ | cytosol | 2.7.6.3 | cdc:CD196_1324 | -
rxn30380_c: (2-amino-4-hydroxy-7,8-dihydropteridin-6-yl)methyl-diphosphate:4-aminobenzoate 2-amino-4-hydroxydihydropteridine-6-methenyltransferase | ABEE + 2-Amino-4-hydroxy-6-hydroxymethyl-7-8-dihydropteridinediphosphate → PPi + Dihydropteroate | cytosol | 2.5.1.15 | pdc:CDIF630_01614 | -
rxn19488_c: 7,8-dihydrofolate synthetase | Dihydropteroate + ATP + L-Glutamate → ADP + Phosphate + H+ + Dihydrofolate | cytosol | 6.3.2.12, 6.3.2.17 | cdc:CD196_3065 or erm:EYR00_09860 | -
rxn20499_c: Aminodeoxychorismate Synthase | L-Glutamine + Chorismate ⇌ L-Glutamate + ADC | cytosol | 2.6.1.85 | cdc:CD196_1317 or cdc:CD196_1318 | -
rxn19071_c: Aminodeoxychorismate Lyase | ADC → ABEE + Pyruvate + H+ | cytosol | 4.1.3.38 | cst:CLOST_1762 or cdf:CD630_14470 | -
rxn24829_c: Molybdenum Cofactor Biosynthesis Protein 1 | H2O + GTP → 8-amino-2,12,12-trihydroxy-4,4a,5a,6,9,10,11,11a,12,12a-decahydro-[1,3,2]dioxaphosphinino[4',5':5,6]pyrano[3,2-g]pteridine 2-oxide + PPi + H+ | cytosol | 4.1.99.18 | cdf:CD630_17130 or csep:CP523_15675 or mbu:Mbur_0301 | -